Galactose metabolism in Helicobacter pylori GAM250AFi
Subsystem of AGORA2 Helicobacter pylori GAM250AFi, a genome-scale metabolic model of Helicobacter pylori GAM250AFi, version 2.01. It holds 3 reactions and 8 genes.
Reactions are grouped by the subsystem they have in other AGORA2 strains.

1. 2-dehydro-3-deoxy-6-phosphogalactonate aldolase (DDPGALA), EC 4.1.2.21
   2-Dehydro-3-deoxy-D-galactonate 6-phosphate <-> Glyceraldehyde 3-phosphate + Pyruvate  (cytoplasm)
   Genes: HMPREF1411_RS07075 or HMPREF1411_RS08785 or WP_001950111.1 or WP_025448399.1

2. UTP-Glucose-1-Phosphate Uridylyltransferase (GALU), EC 2.7.7.9
   D-Glucose 1-phosphate + H+ + UTP <-> Diphosphate + UDPglucose  (cytoplasm)
   Genes: HMPREF1411_RS05565 or WP_000591518.1

3. UDPglucose 4-Epimerase (UDPG4E), EC 5.1.3.2
   UDPglucose <-> UDP-D-galactose(2-)  (cytoplasm)
   Genes: WP_001186054.1 or HMPREF1411_RS02865